L-arginine biosynthesis I (via L-ornithine) in an organism or community that the file does not name
Subsystem of GCA_001729785.1 (dienerlab/2026_strain_course), a genome-scale metabolic model of an organism or community that the file does not name. It holds 11 reactions and 14 genes.

reaction | equation | compartment | EC | gene rule | PMID
hydrogen-carbonate:L-glutamine amido-ligase (ADP-forming, carbamate-phosphorylating) | H2O + 2 ATP + L-Glutamine + H2CO3 -> Phosphate + 2 H+ + 2 ADP + L-Glutamate + Carbamoylphosphate | cytosol | 6.3.5.5 | CP017183_1_659 and CP017183_1_660 | -
Acetyl-CoA:L-glutamate N-acetyltransferase | L-Glutamate + Acetyl-CoA -> H+ + CoA + N-Acetyl-L-glutamate | cytosol | 2.3.1.1 | CP017183_1_3458 or CP017183_1_4178 | -
ATP:N-acetyl-L-glutamate 5-phosphotransferase | ATP + N-Acetyl-L-glutamate <-> ADP + n-acetylglutamyl-phosphate | cytosol | 2.7.2.8 | CP017183_1_4179 | -
N-acetyl-L-glutamate-5-semialdehyde:NADP+ 5-oxidoreductase (phosphrylating) | Phosphate + NADP + 2-Acetamido-5-oxopentanoate <-> H+ + NADPH + n-acetylglutamyl-phosphate | cytosol | 1.2.1.38 | CP017183_1_4180 | -
N2-Acetyl-L-ornithine:2-oxoglutarate aminotransferase | 2-Oxoglutarate + N-Acetylornithine <-> L-Glutamate + 2-Acetamido-5-oxopentanoate | cytosol | 2.6.1.11 | CP017183_1_1752 or CP017183_1_2846 or CP017183_1_3708 or CP017183_1_3963 | -
Carbamoyl-phosphate:L-ornithine carbamoyltransferase | Carbamoylphosphate + Ornithine -> Phosphate + H+ + Citrulline | cytosol | 2.1.3.3 | CP017183_1_482 or CP017183_1_492 | -
L-Citrulline:L-aspartate ligase (AMP-forming) | ATP + L-Aspartate + Citrulline -> PPi + 2 H+ + AMP + L-Argininosuccinate | cytosol | 6.3.4.5 | CP017183_1_3789 | -
2-(Nomega-L-arginino)succinate arginine-lyase (fumarate-forming) | L-Argininosuccinate <-> Fumarate + L-Arginine | cytosol | 4.3.2.1 | CP017183_1_4178 | -
N-acetyl-L-citrulline amidohydrolase | H2O + N-Acetyl-L-citrulline <-> Acetate + Citrulline | cytosol | 3.5.1.16 | CP017183_1_4181 | -
N2-Acetyl-L-ornithine amidohydrolase | H2O + N-Acetylornithine <-> Acetate + Ornithine | cytosol | 3.5.1.16 | CP017183_1_4181 | -
rxn07456 | NH3 + 2 ATP + H2CO3 -> Phosphate + 2 H+ + 2 ADP + Carbamoylphosphate | cytosol | 6.3.5.5 | CP017183_1_659 and CP017183_1_660 | -